One subsystem of 378_genome (pavan-kumar-s/community_modelling), a genome-scale metabolic model of an organism or community that the file does not name: 11 reactions and 2 genes.

1. D-Ribulose-5-phosphate 3-epimerase, EC 5.1.3.1
   D-Ribulose5-phosphate <-> D-Xylulose5-phosphate  (cytosol)
   Genes: NODE_1_123172_123804

2. D-Fructose 6-phosphate:D-glyceraldehyde-3-phosphate glycolaldehyde transferase, EC 2.2.1.1
   D-fructose-6-phosphate + Glyceraldehyde3-phosphate <-> D-Xylulose5-phosphate + D-Erythrose4-phosphate  (cytosol)
   Genes: NODE_1_163673_161649

3. Sedoheptulose-7-phosphate:D-glyceraldehyde-3-phosphate glycolaldehyde transferase, EC 2.2.1.1
   Glyceraldehyde3-phosphate + Sedoheptulose7-phosphate <-> ribose-5-phosphate + D-Xylulose5-phosphate  (cytosol)
   Genes: NODE_1_163673_161649

4. sedoheptulose-7-phosphate:D-glyceraldehyde-3-phosphate glycolaldehydetransferase, EC 2.2.1.1
   ribose-5-phosphate + Aminofructose 6-phosphate <-> Sedoheptulose7-phosphate + Iminoerythrose 4-phosphate  (cytosol)
   Genes: NODE_1_163673_161649

5. D-Sedoheptulose-7-phosphate:thiamin diphosphate glycolaldehydetransferase, EC 2.2.1.1
   TPP + Sedoheptulose7-phosphate <-> ribose-5-phosphate + 2-(1,2-Dihydroxyethyl)-TPP  (cytosol)
   Genes: NODE_1_163673_161649

6. D-xylulose-5-phosphate:thiamin diphosphate glycolaldehydetransferase, EC 2.2.1.3
   TPP + D-Xylulose5-phosphate <-> Glyceraldehyde3-phosphate + 2-(1,2-Dihydroxyethyl)-TPP  (cytosol)
   Genes: NODE_1_163673_161649

7. Sedoheptulose-7-phosphate:D-glyceraldehyde-3-phosphate glycolaldehyde transferase, EC 2.2.1.1
   Glyceraldehyde3-phosphate + Sedoheptulose7-phosphate <-> D-Xylulose5-phosphate + alpha-D-Ribose 5-phosphate  (cytosol)
   Genes: NODE_1_163673_161649

8. beta-D-Fructose 6-phosphate:D-glyceraldehyde-3-phosphate glycolaldehyde transferase, EC 2.2.1.1
   Glyceraldehyde3-phosphate + 6-O-phosphonato-beta-D-fructofuranose <-> D-Xylulose5-phosphate + D-Erythrose4-phosphate  (cytosol)
   Genes: NODE_1_163673_161649

9. sedoheptulose-7-phosphate:D-glyceraldehyde-3-phosphate glycolaldehydetransferase, EC 2.2.1.1
   Aminofructose 6-phosphate + alpha-D-Ribose 5-phosphate <-> Sedoheptulose7-phosphate + Iminoerythrose 4-phosphate  (cytosol)
   Genes: NODE_1_163673_161649

10. D-Sedoheptulose-7-phosphate:thiamin diphosphate glycolaldehydetransferase, EC 2.2.1.1
   TPP + Sedoheptulose7-phosphate <-> 2-(1,2-Dihydroxyethyl)-TPP + alpha-D-Ribose 5-phosphate  (cytosol)
   Genes: NODE_1_163673_161649

11. Ribulose Phosphate 3 Epimerase, EC 5.1.3.1
   L-ribulose-5-phosphate <-> L-Xylulose 5-phosphate  (cytosol)
   Genes: NODE_1_123172_123804

Genes: NODE_1_163673_161649, NODE_1_123172_123804

Subsystem: pentose phosphate pathway (partial)